A KEGG organism pathway
Organism: Enterobacter cloacae ECNIH2 (Prokaryotes > Bacteria > Enterobacteria > Enterobacter)
The steps and any description are KEGG's general ones. This genome's genes are matched to them by orthology.

[Reactions]
3-Oxo-OPC8-CoA => OPC6-CoA. OPC6-CoA + Acetyl-CoA <=> CoA + 3-Oxo-OPC8-CoA (R07891, EC 2.3.1.16). Catalysed by acetyl-CoA acyltransferase: fadA (ECNIH2_22515), fadI (ECNIH2_16270).
3-Oxo-OPC6-CoA => OPC4-CoA. OPC4-CoA + Acetyl-CoA <=> CoA + 3-Oxo-OPC6-CoA (R07895, EC 2.3.1.16). Catalysed by acetyl-CoA acyltransferase: fadA, fadI.
3-Oxo-OPC4-CoA => (+)-7-Isojasmonic acid CoA. (+)-7-Isojasmonic acid CoA + Acetyl-CoA <=> CoA + 3-Oxo-OPC4-CoA (R07899, EC 2.3.1.16). Catalysed by acetyl-CoA acyltransferase: fadA, fadI.
Phosphatidylcholine => (9Z,12Z,15Z)-Octadecatrienoic acid. Phosphatidylcholine + H2O <=> 1-Acyl-sn-glycero-3-phosphocholine + (9Z,12Z,15Z)-Octadecatrienoic acid (R07859, EC 3.1.1.4). Catalysed by phospholipase A1/A2: ECNIH2_01595.
Phosphatidylcholine => (9Z,12Z,15Z)-Octadecatrienoic acid. Phosphatidylcholine + H2O <=> 2-Acyl-sn-glycero-3-phosphocholine + (9Z,12Z,15Z)-Octadecatrienoic acid (R07860, EC 3.1.1.32). Catalysed by phospholipase A1/A2: ECNIH2_01595; cGAMP-activated phospholipase: ECNIH2_19300.

The pathway described above: alpha-Linolenic acid metabolism - Enterobacter cloacae ECNIH2
KEGG pathway ecle00592
Class: Metabolism > Lipid metabolism
